One subsystem of C_aerofaciens (behzadk/ParaGEM), a genome-scale metabolic model of an organism or community that the file does not name: 3 reactions and 2 genes.
The model file names no subsystems; reactions are grouped by the subsystem or pathway that their identifiers have in BiGG, VMH, KEGG or MetaCyc, so a group may be only a fragment of its pathway.

reaction | equation | compartment | EC | gene rule | PMID
Alcohol dehydrogenase  glycerol  NADP | D-Glyceraldehyde + H+ + NADPH -> Glycerol + NADP+ | cytosol | 1.1.1.72 | EBA40787_1 | -
Dihydroxyacetone kinase | ATP + Dihydroxyacetone -> ADP + Dihydroxyacetone phosphate + H+ | cytosol | 2.7.1.29 | - | -
D-Glyceraldehyde dehydrogenase | D-Glyceraldehyde + H2O + NAD+ -> (R)-Glycerate + 2 H+ + NADH | cytosol | 1.2.1.3 | EBA40032_1 | -

Subsystem: Glycerolipid metabolism